Path2Models BMID000000140957: Thiamine metabolism
Organism: Saccharopolyspora erythraea (strain NRRL 23338)
11 reactions and 20 genes.
The model assigns no subsystems; reactions are grouped by the KEGG pathway of their KEGG reaction, so a group may be only a fragment of its pathway. Arrows are two-way because the pipeline did not curate directions.

reaction | equation | compartment | EC | gene rule | PMID
Thiamin hydrolase | H2O + Thiamine <=> H(+) + 4-amino-5-hydroxymethyl-2-methylpyrimidine + 5-(2-hydroxyethyl)-4-methylthiazole | intracellular | 3.5.99.2 | tenA [SACE_1298] or SACE_RS34515 [SACE_7151] | -
R03472 | 4-amino-5-hydroxymethyl-2-methylpyrimidine <=> 5-amino-1-(5-phosphonato-D-ribosyl)imidazol-3-ium | intracellular | - | thiC [SACE_0511] | -
ATP:4-amino-5-hydroxymethyl-2-methylpyrimidine 5-phosphotransferase | H(+) + ADP + 4-amino-2-methyl-5-phosphonatomethylpyrimidine(2-) <=> ATP + 4-amino-5-hydroxymethyl-2-methylpyrimidine | intracellular | 2.7.1.49 | thiD [SACE_0510] or thiD [SACE_1297] | -
ATP:4-methyl-5-(2-hydroxyethyl)-thiazole 2-phosphotransferase | H(+) + ADP + 4-methyl-5-(2-phosphonatooxyethyl)thiazole(2-) <=> ATP + 5-(2-hydroxyethyl)-4-methylthiazole | intracellular | 2.7.1.50 | MetaCyc_GD36_206284_MONOMER | -
glycine oxidase | 2-iminoacetate <=> glycine | intracellular | 1.4.3.19 | thiO [SACE_0506] | -
L-cysteine:[ThiI] sulfurtransferase | L-cysteine zwitterion + [Enzyme]-cysteine <=> L-alanine zwitterion + [Enzyme]-S-sulfanylcysteine | intracellular | 2.8.1.7 | SACE_RS00970 [SACE_0202] or SACE_RS10650 [SACE_2177] or SACE_RS12730 [SACE_2615] or SACE_RS29700 [SACE_6188] | -
ATP:4-amino-2-methyl-5-phosphomethylpyrimidine phosphotransferase | 2-Methyl-4-amino-5-hydroxymethylpyrimidine diphosphate + ADP <=> ATP + 4-amino-2-methyl-5-phosphonatomethylpyrimidine(2-) | intracellular | 2.7.4.7 | thiD [SACE_0510] or thiD [SACE_1297] or MetaCyc_GD36_200509_MONOMER or MetaCyc_GD36_201287_MONOMER | -
2-methyl-4-amino-5-hydroxymethylpyrimidine-diphosphate:4-methyl-5-(2-phosphoethyl)-thiazole 2-methyl-4-aminopyridine-5-methenyltransferase | H(+) + 2-Methyl-4-amino-5-hydroxymethylpyrimidine diphosphate + 4-methyl-5-(2-phosphonatooxyethyl)thiazole(2-) <=> diphosphate(3-) + thiamine(1+) monophosphate(2-) | intracellular | 2.5.1.3 | thiE [SACE_0505] or MetaCyc_GD36_200504_MONOMER | -
ATP:thiamin-phosphate phosphotransferase | ATP + thiamine(1+) monophosphate(2-) <=> ADP + Thiamine diphosphate | intracellular | 2.7.4.16 | SACE_RS29400 [SACE_6127] or MetaCyc_GD36_203034_MONOMER or MetaCyc_GD36_205989_MONOMER | -
Thiamin diphosphate phosphohydrolase | H2O + Thiamine diphosphate <=> H(+) + thiamine(1+) monophosphate(2-) + phosphate | intracellular | 3.6.1.15 | SACE_RS29400 [SACE_6127] | -
1-Deoxy-D-xylulose-5-phosphate pyruvate-lyase (carboxylating) | H(+) + pyruvate + D-glyceraldehyde 3-phosphate <=> CO(2) + 1-deoxy-D-xylulose 5-phosphate(2-) | intracellular | 2.2.1.7 | dxs [SACE_1815] or MetaCyc_GD36_201807_MONOMER or MetaCyc_GD36_204303_MONOMER | -

Genes: SACE_RS29400, MetaCyc_GD36_203034_MONOMER, MetaCyc_GD36_205989_MONOMER, tenA, SACE_RS34515, thiO, SACE_RS00970, SACE_RS10650, SACE_RS12730, SACE_RS29700, thiC, thiD, MetaCyc_GD36_200509_MONOMER, MetaCyc_GD36_201287_MONOMER, thiE, MetaCyc_GD36_200504_MONOMER, dxs, MetaCyc_GD36_201807_MONOMER, MetaCyc_GD36_204303_MONOMER, MetaCyc_GD36_206284_MONOMER